Miscellaneous in Salmonella enterica subsp enterica serovar Agona str 37 F 02
Subsystem of AGORA2 Salmonella enterica subsp enterica serovar Agona str 37 F 02, a genome-scale metabolic model of Salmonella enterica subsp enterica serovar Agona str 37 F 02, version 2.01. It holds 17 reactions and 28 genes.

1. ADP:alpha-D-aldose-1-phosphate adenylyltransferase (AAPAT)
   ADP + beta-L-Aldose 1-phosphate ⇌ ADP-aldose + phosphate  (cytosol)
   Genes: WP_001092269.1

2. Amide hydrolase (AMDH)
   Amide + H2O ⇌ R total + Ammonium  (cytosol)
   Genes: SA37_RS20730 or WP_000789870.1

3. cyclic 2,3-diphosphoglycerate synthase (CSDPGS)
   2,3-bisphosphonato-D-glycerate(5-) + ATP + H+ ⇌ ADP + Cyclic 2,3-bisphospho-D-glycerate + phosphate  (cytosol)
   Genes: SA37_RS19480 or WP_001219244.1

4. D-Glyceraldehyde 3-phosphate phosphatase (GLYALDPP)
   L-arginine + Glyceraldehyde 3-phosphate ⇌ H+ + L-N2-(2-Carboxyethyl)arginine + phosphate  (cytosol)
   Genes: WP_000357288.1 or SA37_RS11415

5. Carboxylic Acid Dissociation (H2CO3D), EC 4.2.1.1
   CO2 + H2O ⇌ H+ + Bicarbonate  (cytosol)
   Genes: SA37_RS24725 or WP_000651591.1

6. Peptidylproline Cis-Trans-Isomerase (HMR_9492), EC 5.2.1.8
   Peptidylproline-(Omega=0) ⇌ Peptidylproline-(Omega=180)  (cytosol)
   Genes: WP_000969432.1 or WP_000861341.1

7. Aminoacyl-tRNA Aminoacylhydrolase (HMR_9522), EC 3.1.1.29
   N-Substituted-Aminoacyl-tRNA + H2O → N-Substituted-Amino-Acid + tRNA  (cytosol)
   Genes: SA37_RS23660

8. S-Adenosyl-L-Methionine:2- (3-Carboxy-3-Aminopropyl)-L-Histidine Methyltransferase (HMR_9549), EC 2.1.1.98
   Peptide-2-[3-Carboxy-3-(Methylammonio)Propyl]-L-Histidine + S-Adenosyl-L-homocysteine + H+ ⇌ Peptide-2-(3-Carboxy-3-Aminopropyl)-L-Histidine + S-Adenosyl-L-methionine  (cytosol)
   Genes: WP_000068738.1

9. 2-Oxo-acid carboxy-lyase (OACL)
   2-Oxocarboxylate + H+ ⇌ Aldehyde + CO2  (cytosol)
   Genes: SA37_RS18955

10. primary_alcohol:NAD+ oxidoreductase (POHNADOR)
   Primary alcohol + NAD+ ⇌ Aldehyde + H+ + NADH  (cytosol)
   Genes: SA37_RS21635 or SA37_RS25740 or SA37_RS25860 or WP_000864936.1 or WP_000152567.1

11. alcohol:NAD+ oxidoreductase (OHNADOR)
   2-Hydroxymethylnaphthalene + NAD+ ⇌ 2-Naphthaldehyde + H+ + NADH  (cytosol)
   Genes: SA37_RS21635 or WP_000152567.1 or SA37_RS25860 or WP_000864936.1 or SA37_RS25740

12. alcohol:NAD+ oxidoreductase (OHOR)
   1-Hydroxymethylnaphthalene + NAD+ ⇌ 1-Naphthaldehyde + H+ + NADH  (cytosol)
   Genes: SA37_RS25740 or WP_000152567.1 or WP_000864936.1 or SA37_RS25860 or SA37_RS21635

13. Orthophosphoric-monoester phosphohydrolase (alkaline optimum) (OPMEPH)
   H2O + Phosphate monoester ⇌ H+ + alcohol + phosphate  (cytosol)
   Genes: WP_000985574.1 or WP_000217910.1

14. NAD+:peptide-diphthamide N-(ADP-D-ribosyl)transferase (PDT)
   NAD+ + Peptide diphthamide ⇌ H+ + Nicotinamide + Peptide N-(ADP-D-ribosyl)diphthamide  (cytosol)
   Genes: WP_000477840.1 or SA37_RS22975

15. [Acetyl-CoA carboxylase] phosphate phosphohydrolase (PPH)
   [Acetyl-CoA carboxylase] phosphate + H2O ⇌ [Acetyl-CoA carboxylase] + H+ + phosphate  (cytosol)
   Genes: WP_000482226.1

16. Peroxidase (Multiple Substrates) (PRDX), EC 1.11.1.21, 1.11.1.6, 1.11.1.7
   Hydrogen peroxide + methanol → formaldehyde + 2 H2O  (cytosol)
   Genes: (WP_000019105.1 or SA37_RS16620 or SA37_RS20695) or (WP_000244731.1 or SA37_RS20695)

17. Secondary_alcohol:NAD+ oxidoreductase (SOHOR)
   Secondary alcohol + NAD+ ⇌ H+ + Ketone + NADH  (cytosol)
   Genes: WP_000152567.1 or SA37_RS25860 or WP_000864936.1 or SA37_RS25740 or SA37_RS21635